Aromatic Compounds Degradation, B Ketoadipate pathway in Lactobacillus parabuchneri FAM21731
Subsystem of EMBL GEMs Lactobacillus parabuchneri FAM21731, a genome-scale metabolic model of Lactobacillus parabuchneri FAM21731. It holds 6 reactions and 3 genes.
The model file names no subsystems; reactions are grouped by the subsystem or pathway that their identifiers have in BiGG, VMH, KEGG or MetaCyc, so a group may be only a fragment of its pathway.

- 3-Dehydroshikimate => H2O + 3,4-Dihydroxybenzoate in the cytosol. Dehydroshikimate dehydratase (EC 4.2.1.118), no gene assigned.
- O2 + 3,4-Dihydroxybenzoate => 2 H+ + Cis,cis-Butadiene-1,2,4-tricarboxylate in the cytosol. Protocatechuate 3 4 dioxygenase (EC 1.13.11.3), no gene assigned.
- H+ + Cis,cis-Butadiene-1,2,4-tricarboxylate => 4-Carboxymuconolactone in the cytosol. MUCCY kt (EC 5.5.1.2), encoded by WP_075141112.1.
- H+ + 4-Carboxymuconolactone => CO2 + 5-Oxo-4,5-dihydrofuran-2-acetate in the cytosol. 4CMLCL kt (EC 4.1.1.44), encoded by ILQ00_RS07750.
- H2O + 5-Oxo-4,5-dihydrofuran-2-acetate => H+ + 3-Oxoadipate in the cytosol. 3-oxoadipate enol-lactone hydrolase (EC 3.1.1.24), encoded by pepI.
- Succinyl-CoA + 3-Oxoadipate => 3-Oxoadipyl-CoA + Succinate in the cytosol. 3-oxoadipate CoA-transferase (EC 2.8.3.6), no gene assigned.